One subsystem of AGORA2 Streptococcus agalactiae MRI Z1 212, a genome-scale metabolic model of Streptococcus agalactiae MRI Z1 212, version 2.01: 18 reactions and 3 genes.

1. Hydrolysis of L-alanyl-L-aspartate, EC 3.4.11.23
   L-alanyl-L-aspartate + H2O ⇌ L-alanine + L-aspartate  (cytosol)
   Genes: (QOR44_RS04050 [WP_000631567.1] or SAG0160_RS117250) or SAG0160_RS113120

2. Hydrolysis of L-alanyl-L-glutamine, EC 3.4.11.23
   L-alanyl-L-glutamine + H2O ⇌ L-alanine + L-glutamine  (cytosol)
   Genes: (QOR44_RS04050 [WP_000631567.1] or SAG0160_RS117250) or SAG0160_RS113120

3. Hydrolysis of L-alanyl-L-glutamate, EC 3.4.11.23
   L-alanyl-L-glutamate + H2O ⇌ L-alanine + L-glutamate  (cytosol)
   Genes: (SAG0160_RS117250 or QOR44_RS04050 [WP_000631567.1]) or SAG0160_RS113120

4. Hydrolysis of L-alanylglycine, EC 3.4.11.23
   L-alanylglycine + H2O ⇌ L-alanine + Glycine  (cytosol)
   Genes: (SAG0160_RS117250 or QOR44_RS04050 [WP_000631567.1]) or SAG0160_RS113120

5. Hydrolysis of L-alanyl-L-histidine, EC 3.4.11.23
   L-alanyl-L-histidine + H2O ⇌ L-alanine + L-histidine  (cytosol)
   Genes: (QOR44_RS04050 [WP_000631567.1] or SAG0160_RS117250) or SAG0160_RS113120

6. Hydrolysis of L-alanyl-L-leucine, EC 3.4.11.23
   L-alanyl-L-leucine + H2O ⇌ L-alanine + L-leucine  (cytosol)
   Genes: (QOR44_RS04050 [WP_000631567.1] or SAG0160_RS117250) or SAG0160_RS113120

7. Hydrolysis of L-alanyl-L-threonine, EC 3.4.11.23
   L-alanyl-L-threonine + H2O ⇌ L-alanine + L-threonine  (cytosol)
   Genes: (SAG0160_RS117250 or QOR44_RS04050 [WP_000631567.1]) or SAG0160_RS113120

8. Hydrolysis of L-methionyl-L-alanine, EC 3.4.11.23
   H2O + L-methionyl-L-alanine ⇌ L-alanine + L-methionine  (cytosol)
   Genes: (SAG0160_RS117250 or QOR44_RS04050 [WP_000631567.1]) or SAG0160_RS113120

9. Hydrolysis of Glycyl-L-methionine, EC 3.4.11.23
   Glycyl-L-methionine + H2O ⇌ Glycine + L-methionine  (cytosol)
   Genes: (QOR44_RS04050 [WP_000631567.1] or SAG0160_RS117250) or SAG0160_RS113120

10. Hydrolysis of Glycyl-L-asparagine, EC 3.4.11.23
   Glycyl-L-asparagine + H2O ⇌ L-asparagine + Glycine  (cytosol)
   Genes: (SAG0160_RS117250 or QOR44_RS04050 [WP_000631567.1]) or SAG0160_RS113120

11. Hydrolysis of Glycyl-L-aspartate, EC 3.4.11.23
   Glycyl-L-aspartate + H2O ⇌ L-aspartate + Glycine  (cytosol)
   Genes: (SAG0160_RS117250 or QOR44_RS04050 [WP_000631567.1]) or SAG0160_RS113120

12. Hydrolysis of Glycyl-L-glutamine, EC 3.4.11.23
   Glycyl-L-glutamine + H2O ⇌ L-glutamine + Glycine  (cytosol)
   Genes: (QOR44_RS04050 [WP_000631567.1] or SAG0160_RS117250) or SAG0160_RS113120

13. Hydrolysis of Glycyl-L-glutamate, EC 3.4.11.23
   Glycyl-L-glutamate + H2O ⇌ L-glutamate + Glycine  (cytosol)
   Genes: (SAG0160_RS117250 or QOR44_RS04050 [WP_000631567.1]) or SAG0160_RS113120

14. Hydrolysis of Glycylleucine, EC 3.4.11.2
   Glycylleucine + H2O ⇌ Glycine + L-leucine  (cytosol)
   Genes: (QOR44_RS04050 [WP_000631567.1] or SAG0160_RS117250) or SAG0160_RS113120

15. Hydrolysis of Glycylphenylalanine, EC 3.4.11.2
   Glycylphenylalanine + H2O ⇌ Glycine + L-phenylalanine  (cytosol)
   Genes: (QOR44_RS04050 [WP_000631567.1] or SAG0160_RS117250) or SAG0160_RS113120

16. Hydrolysis of Prolylglycine, EC 3.4.13.18
   Glycylproline + H2O ⇌ Glycine + L-proline  (cytosol)
   Genes: (QOR44_RS04050 [WP_000631567.1] or SAG0160_RS117250) or SAG0160_RS113120

17. Hydrolysis of Glycyl-L-tyrosine, EC 3.4.11.23
   Glycyl-L-tyrosine + H2O ⇌ Glycine + L-tyrosine  (cytosol)
   Genes: (QOR44_RS04050 [WP_000631567.1] or SAG0160_RS117250) or SAG0160_RS113120

18. Gly-Cys aminopeptidase
   Gly-Cys + H2O → L-cysteine + Glycine  (cytosol)
   Genes: (QOR44_RS04050 [WP_000631567.1] or SAG0160_RS117250) or SAG0160_RS113120

Subsystem: Peptide metabolism